KBase model GCF_000236685.1: Ubiquinone and other terpenoid-quinone biosynthesis
Organism: Sphaerochaeta pleomorpha str. Grapes
11 reactions and 3 genes.
The model file names no subsystems; reactions are grouped by the subsystem or pathway that their identifiers have in BiGG, VMH, KEGG or MetaCyc, so a group may be only a fragment of its pathway.

1. L-Tyrosine:2-oxoglutarate aminotransferase (rxn00527_c0), EC 2.6.1.1, 2.6.1.5, 2.6.1.57
   2-Oxoglutarate + L-Tyrosine <-> L-Glutamate + p-hydroxyphenylpyruvate  (cytosol)
   Genes: (SPIGRAPES_RS14535 and SPIGRAPES_RS10320) or SPIGRAPES_RS06465
   KEGG R00734

2. all-trans-octaprenyl-diphosphate:4-hydroxybenzoate 3-octaprenyltransferase (rxn03893_c0), EC 2.5.1.-, 2.5.1.39
   4-Hydroxybenzoate + Farnesylfarnesylgeraniol -> PPi + H+ + 3-Octaprenyl-4-hydroxybenzoate  (cytosol)
   KEGG R05615

3. 3-octaprenyl-4-hydroxybenzoate carboxy-lyase (rxn03393_c0), EC 4.1.1.-
   H+ + 3-Octaprenyl-4-hydroxybenzoate -> CO2 + 2-Octaprenylphenol  (cytosol)
   KEGG R04986

4. rxn03397_c0, EC 2.1.1.201
   S-Adenosyl-L-methionine + 2-Octaprenyl-6-methoxy-1,4-benzoquinone -> S-Adenosyl-homocysteine + H+ + 2-Octaprenyl-3-methyl-6-methoxy-1,4-benzoquinone  (cytosol)
   KEGG R04990

5. 2-Octaprenyl-3-methyl-6-methoxy-1,4-benzoquinone ,NADPH2:oxygen oxidoreductase (rxn04139_c0), EC 1.14.13.-
   NADPH + O2 + H+ + 2-Octaprenyl-3-methyl-6-methoxy-1,4-benzoquinone -> H2O + NADP + 2-Octaprenyl-3-methyl-5-hydroxy-6-methoxy-1,4-benzoquinone  (cytosol)
   KEGG R06146

6. 3-demethylubiquinone-9 3-o-methyltransferase (rxn11946_c0), EC 2.1.1.64
   S-Adenosyl-L-methionine + 2-Octaprenyl-3-methyl-5-hydroxy-6-methoxy-1,4-benzoquinone -> S-Adenosyl-homocysteine + H+ + Ubiquinone-8  (cytosol)
   KEGG R05614

7. (1R,6R)-6-hydroxy-2-succinylcyclohexa-2,4-diene-1-carboxylate hydrolyase (2-succinylbenzoate-forming) (rxn02832_c0), EC 4.2.1.113
   SHCHC -> H2O + Succinylbenzoate  (cytosol)
   KEGG R04031

8. O-Succinylbenzoate:CoA ligase (AMP-forming) (rxn02831_c0), EC 6.2.1.26
   ATP + CoA + Succinylbenzoate -> PPi + AMP + H+ + Succinylbenzoyl-CoA  (cytosol)
   KEGG R04030

9. O-Succinylbenzoyl-CoA 1,4-dihydroxy-2-naphthoate-lyase (rxn02898_c0), EC 4.1.3.36
   Succinylbenzoyl-CoA -> CoA + 1-4-Dihydroxy-2-naphthoate  (cytosol)
   KEGG R04150

10. Chorismate hydroxymutase (rxn01258_c0), EC 5.4.4.2, 5.4.99.6
   Chorismate -> Isochorismate  (cytosol)
   KEGG R01717

11. S-adenosyl-L-methionine:3-(all-trans-octaprenyl)benzene-1,2-diol 2-O-methyltransferase (rxn03395_c0), EC 2.1.1.222
   S-Adenosyl-L-methionine + 2-Octaprenyl-6-hydroxyphenol -> S-Adenosyl-homocysteine + H+ + 2-Octaprenyl-6-methoxyphenol  (cytosol)
   KEGG R04988

Genes: SPIGRAPES_RS14535, SPIGRAPES_RS10320, SPIGRAPES_RS06465